One subsystem of Path2Models BMID000000142231, a genome-scale metabolic model of Streptococcus mutans LJ23: 2 reactions and 2 genes.
The model assigns no subsystems; reactions are grouped by the KEGG pathway of their KEGG reaction, so a group may be only a fragment of its pathway. Arrows are two-way because the pipeline did not curate directions.

reaction | equation | compartment | EC | gene rule | PMID
trans-3-Chloro-2-propene-1-ol:NAD+ oxidoreductase | H(+) + NADH(2-) + trans-3-Chloroallyl aldehyde <=> 3-chloroprop-2-en-1-ol + NAD(+) | intracellular | 1.1.1.1 | SMULJ23_0099 or SMULJ23_0123 | -
cis-3-chloro-2-propene-1-ol:NAD+ oxidoreductase | H(+) + NADH(2-) + cis-3-Chloroallyl aldehyde <=> cis-3-chloroprop-2-en-1-ol + NAD(+) | intracellular | 1.1.1.1 | SMULJ23_0099 or SMULJ23_0123 | -

Subsystem: Chloroalkane and chloroalkene degradation